ModelinRefCondition_mgdg161_c (bgoli/cbmpy-dev): Reactions with no subsystem
Organism: an organism or community that the file does not name
47 reactions.

1. BiomassLipid
   0.13211 Digalactosyl-diacylglycerol(n-C16) + 0.009757 Digalactosyl-diacylglycerol(n-C16_1) + 0.00226 Digalactosyl-diacylglycerol(n-C18_0) + 0.002953 Digalactosyl-diacylglycerol(n-C18_1) + 0.002953 Digalactosyl-diacylglycerol(n-C18_1) + 0.033727 Digalactosyl-diacylglycerol(n-C18_2) + 0.073361 Digalactosyl-diacylglycerol(n-C18_3) + 0.000963 Digalactosyl-diacylglycerol(n-C18_3) + 0.00398 Digalactosyl-diacylglycerol(n-C18_4) + 0.192938 1,2-Diacyl-3-beta-D-galactosyl-sn-glycerol (n-C16) + 0.01123 1,2-Diacyl-3-beta-D-galactosyl-sn-glycerol (n-C16_1) + 0.000497 1,2-Diacyl-3-beta-D-galactosyl-sn-glycerol (n-C18_0) + 0.004602 1,2-Diacyl-3-beta-D-galactosyl-sn-glycerol (n-C18_1) + 0.004602 1,2-Diacyl-3-beta-D-galactosyl-sn-glycerol (n-C18_1) + 0.061434 1,2-Diacyl-3-beta-D-galactosyl-sn-glycerol (n-C18_2) + 0.091587 1,2-Diacyl-3-beta-D-galactosyl-sn-glycerol (n-C18_3) + 0.00046 1,2-Diacyl-3-beta-D-galactosyl-sn-glycerol (n-C18_3) + 0.002761 1,2-Diacyl-3-beta-D-galactosyl-sn-glycerol (n-C18_4) + 0.05087 Phosphatidylglycerol (dihexadecanoyl, n-C16_0) + 0.000867 Phosphatidylglycerol (dihexadec-9-enoyl, n-C16_1) + 0.001744 Phosphatidylglycerol (dioctadecanoyl, n-C18_0) + 0.003246 Phosphatidylglycerol (dioctadec-9-enoyl, n-C18_1) + 0.003246 Phosphatidylglycerol (dioctadec-enoyl, n-C18_1) + 0.032967 Phosphatidylglycerol (dioctadec-9-12-dienoyl, n-C18_2) + 6e-06 Phosphatidylglycerol (dioctadec-6-9-12-trienoyl, n-C18_3) + 0.008236 Phosphatidylglycerol (dioctadec-9-12-15-trienoyl, n-C18_3) + 6e-06 Phosphatidylglycerol (dioctadec-6-9-12-15-tetraenoyl, n-C18_4) + 0.151958 Sulfoquinovosyldiacylglycerol (n-C16_0) + 0.017555 Sulfoquinovosyldiacylglycerol (n-C16_1) + 0.003336 Sulfoquinovosyldiacylglycerol (n-C18_0) + 0.01952 Sulfoquinovosyldiacylglycerol (n-C18_1) + 0.01952 Sulfoquinovosyldiacylglycerol (n-C18_1) + 0.051887 Sulfoquinovosyldiacylglycerol (n-C18_2) + 0.001606 Sulfoquinovosyldiacylglycerol (n-C18_3) + 0.002224 Sulfoquinovosyldiacylglycerol (n-C18_3) + 6e-06 Sulfoquinovosyldiacylglycerol (n-C18_4) => Biomass Lipid  (cytosol)

2. BiomassMixo
   4.60008 Biomass Protein [cytosol] + 0.100827 Biomass DNA [cytosol] + 0.530238 Biomass RNA [cytosol] + 0.025228 Biomass Peptidoglycan [periplasm] + 0.025228 Biomass LPS [cytosol] + 0.157195 Biomass Lipid [cytosol] + 0.0684302 Biomass Soluble Pool [cytosol] + 0.232742 Biomass Ion [cytosol] + 0.0109472 Biomass Pigment [cytosol] + 16.8801 ATP [cytosol] + 12.28 H2O [cytosol] => 16.8801 ADP [cytosol] + 16.8801 H+ [cytosol] + 16.8725 Phosphate [cytosol]

3. BiomassHetero
   4.60008 Biomass Protein [cytosol] + 0.100827 Biomass DNA [cytosol] + 0.530238 Biomass RNA [cytosol] + 0.025228 Biomass Peptidoglycan [periplasm] + 0.025228 Biomass LPS [cytosol] + 0.157195 Biomass Lipid [cytosol] + 0.0684302 Biomass Soluble Pool [cytosol] + 0.232742 Biomass Ion [cytosol] + 0.0109472 Biomass Pigment [cytosol] + 17.7001 ATP [cytosol] + 13.1 H2O [cytosol] => 17.7001 ADP [cytosol] + 17.7001 H+ [cytosol] + 17.6925 Phosphate [cytosol]

4. BiomassAuto
   4.60008 Biomass Protein [cytosol] + 0.100827 Biomass DNA [cytosol] + 0.530238 Biomass RNA [cytosol] + 0.025228 Biomass Peptidoglycan [periplasm] + 0.025228 Biomass LPS [cytosol] + 0.157195 Biomass Lipid [cytosol] + 0.0684302 Biomass Soluble Pool [cytosol] + 0.232742 Biomass Ion [cytosol] + 0.0109472 Biomass Pigment [cytosol] + 0.21031 Biomass Glycogen [cytosol] + 31.8401 ATP [cytosol] + 27.24 H2O [cytosol] => 31.8401 ADP [cytosol] + 31.8401 H+ [cytosol] + 31.8325 Phosphate [cytosol]

5. BiomassGlycogen
   Glycogen => Biomass Glycogen  (cytosol)

6. DNA (cytosine-5-)-methyltransferase
   S-Adenosyl-L-methionine + DNA => H+ + S-Adenosyl-L-homocysteine + DNA 5-methylcytosine  (cytosol)

7. hydroxypyruvate reductase (NADH)
   H+ + NADH + Hydroxypyruvate => NAD+ + (R)-Glycerate  (cytosol)

8. aldehyde dehydrogenase (acetaldehyde, NAD)
   NAD+ + H2O + Acetaldehyde <=> 2 H+ + NADH + Acetate  (cytosol)

9. ornithine transacetylase reversible
   L-Glutamate + N2-Acetyl-L-ornithine <=> N-Acetyl-L-glutamate + Ornithine  (cytosol)

10. MNXR6118
   dTDPglucose <=> dTDPgalactose  (cytosol)

11. MNXR33817
   CTP + D-Glucose 1-phosphate + H+ => CDPglucose + Diphosphate  (cytosol)

12. acetohydroxy acid isomeroreductase
   H+ + NADPH + (S)-2-Acetolactate => NADP+ + (R)-2,3-Dihydroxy-3-methylbutanoate  (cytosol)

13. acetyl-CoA carboxylase, reversible reaction
   ATP + Acetyl-CoA + Bicarbonate <=> ADP + H+ + Malonyl-CoA + Phosphate  (cytosol)

14. BiomassSolubleP
   0.309673 Chlorophyll a + 0.0032588 5-Methyltetrahydrofolate + 0.000782257 Undecaprenyl diphosphate + 0.0985574 Spermidine + 0.0240303 Phylloquinone + 0.00143602 Succinyl-CoA + 0.00326318 5,10-Methylenetetrahydrofolate + 0.0032588 Reduced glutathione + 0.0032588 Heme O + 0.0032588 Heme A + 0.00326362 Protoheme + 0.00326318 FAD + 0.0032588 S-Adenosyl-L-methionine + 0.000652738 NADH + 0.0261098 NAD+ + 0.0048955 NADPH + 0.00163188 NADP+ + 0.00407715 Acetyl-CoA + 0.000456918 Malonyl-CoA + 0.00244775 CoA + 0.00326362 Riboflavin + 0.0032588 Adenosylcobalamin + 0.486189 Putrescine + 0.0032588 10-Formyltetrahydrofolate + 0.00326362 5,6,7,8-Tetrahydrofolate + 0.0032588 chorismate => Biomass Soluble Pool  (cytosol)

15. B-ketotiolase
   2 Acetyl-CoA => Acetoacetyl-CoA + CoA  (cytosol)

16. thiamine-phosphate kinase
   ATP + Thiamin monophosphate <=> ADP + Thiamine diphosphate  (cytosol)

17. MNXR7081
   5-Guanidino-2-oxopentanoate => 4-Guanidinobutanal + CO2  (cytosol)

18. 1-(5-phosphoribosyl)-5-[(5-phosphoribosylamino)methylideneamino)imidazole-4-carboxamide isomerase (irreversible)
   1-(5-Phosphoribosyl)-5-[(5-phosphoribosylamino)methylideneamino]imidazole-4-carboxamide => 5-[(5-phospho-1-deoxyribulos-1-ylamino)methylideneamino]-1-(5-phosphoribosyl)imidazole-4-carboxamide  (cytosol)

19. ferredoxin_thioredoxin reductase, EC 1.8.7.2
   2 H+ + 2 Reduced ferredoxin + Oxidized thioredoxin => 2 Oxidized ferredoxin + Reduced thioredoxin  (cytosol)

20. 23BDD
   R-Acetoin + NADPH + H+ <=> NADP+ + butane-2,3-diol  (cytosol)

21. ketol-acid reductoisomerase (2-Aceto-2-hydroxybutanoate)
   H+ + NADPH + (S)-2-Aceto-2-hydroxybutanoate => NADP+ + (R)-2,3-Dihydroxy-3-methylpentanoate  (cytosol)

22. MNXR15637
   5,10-Methenyltetrahydrofolate + N1-(5-Phospho-D-ribosyl)glycinamide + H2O => 2 H+ + 5,6,7,8-Tetrahydrofolate + N2-Formyl-N1-(5-phospho-D-ribosyl)glycinamide  (cytosol)

23. MNXR33992
   H2O + L-Glutamate + H+ + 2,3,4,5-Tetrahydrodipicolinate => LL-2,6-Diaminoheptanedioate + 2-Oxoglutarate  (cytosol)

24. ACONT1
   Citrate <=> H2O + cis-Aconitate  (cytosol)

25. ACONT2
   cis-Aconitate + H2O <=> Isocitrate  (cytosol)

26. shikimate dehydrogenase
   H+ + NADPH + 3-Dehydroshikimate => NADP+ + Shikimate  (cytosol)

27. Glycolate oxidase (nadh)
   NAD+ + Glycolate => H+ + NADH + Glyoxylate  (cytosol)

28. serine-glyoxilate aminotransferase(2)
   L-Alanine + Glyoxylate <=> Pyruvate + Glycine  (cytosol)

29. BiomassProtein
   0.0849442 L-Alanine + 0.050423 L-Arginine + 0.0405602 L-Asparagine + 0.050323 L-Aspartate + 0.00996374 L-Cysteine + 0.0556556 L-Glutamine + 0.0605881 L-Glutamate + 0.0738726 Glycine + 0.018619 L-Histidine + 0.0628011 L-Isoleucine + 0.114131 L-Leucine + 0.0418688 L-Lysine + 0.0196255 L-Methionine + 0.040158 L-Phenylalanine + 0.0513274 L-Proline + 0.0580707 L-Serine + 0.0549512 L-Threonine + 0.0154991 L-Tryptophan + 0.0291865 L-Tyrosine + 0.0674315 L-Valine + 4.32 ATP + 4.32 H2O => 4.32 ADP + 4.32 Phosphate + 4.32 H+ + Biomass Protein  (cytosol)

30. L-alanine dehydrogenase
   H+ + NADH + Pyruvate + Ammonium => NAD+ + H2O + L-Alanine  (cytosol)

31. Acetyl-CoA ACP transacylase
   acyl carrier protein + Acetyl-CoA <=> CoA + Acetyl-ACP  (cytosol)

32. Glucose-6-phosphate isomerase (2)
   D-Glucose 6-phosphate <=> D-Fructose 6-phosphate  (cytosol)

33. protochlorophyllide oxidoreductase
   H+ + NADPH + Protochlorophyllide => NADP+ + Chlorophyllide a  (cytosol)

34. BiomassIon
   0.726986 potassium + 0.0488094 Ammonium + 0.0325395 magnesium + 0.0193863 Calcium + 0.0292857 Fe2+ + 0.0292857 Fe3+ + 0.0129242 Cu2+ + 0.0130144 Mn2+ + 0.0130157 Molybdate + 0.0130157 Co2+ + 0.0129242 Zinc + 0.0162712 Sulfate + 0.0162712 Phosphate + 0.0162712 Sodium => Biomass Ion  (cytosol)

35. dihydoorotic acid dehydrogenase
   O2 + (S)-Dihydroorotate <=> Hydrogen peroxide + Orotate  (cytosol)

36. threonine-phosphate synthase
   ATP + L-Threonine => ADP + H+ + L-Threonine O-3-phosphate  (cytosol)

37. 3-phosphoshikimate 1-carboxyvinyltransferase, irreversible
   Phosphoenolpyruvate + Shikimate 5-phosphate => Phosphate + 5-O-(1-Carboxyvinyl)-3-phosphoshikimate  (cytosol)

38. BiomassDNA
   0.260952 dATP + 0.23825 dCTP + 0.238944 dGTP + 0.261854 dTTP + 3.36 ATP + 3.36 H2O => 3.36 ADP + 3.36 Phosphate + 3.36 H+ + Diphosphate + Biomass DNA  (cytosol)

39. L-Arginine deiminase
   H2O + L-Arginine => Ammonium + L-Citrulline  (cytosol)

40. BiomassRNA
   2.66686 ATP + 0.259035 UTP + 0.234046 CTP + 0.250058 GTP + 2.41 H2O => 2.41 ADP + 2.41 Phosphate + 2.41 H+ + Diphosphate + Biomass RNA  (cytosol)

41. O-Acetyl-L-homoserine acetate-lyase (adding methanethiol)
   Hydrogen sulfide + O Acetyl L homoserine => H+ + Acetate + L-Homocysteine  (cytosol)

42. BiomassLPS
   Lipid A Disaccharide => Biomass LPS  (cytosol)

43. 3-hydroxyisobutyrate dehydrogenase
   NAD+ + 3-Hydroxy-2-methylpropanoate => H+ + NADH + (S)-Methylmalonate semialdehyde  (cytosol)

44. BiomassPigment
   0.147453 gamma-Carotene + 0.31261 beta-Carotene + 0.265419 Zeaxanthin + 0.230031 Echinenone + 0.00132253 gamma-Tocopherol + 0.0240463 alpha-Tocopherol + 0.0204399 delta-Tocopherol + 0.00132253 beta-Tocopherol => Biomass Pigment  (cytosol)

45. deoxyadenylate kinase
   ATP + dAMP <=> ADP + dADP  (cytosol)

46. glyceraldehyde-3-phosphate dehydrogenase
   NAD+ + Phosphate + Glyceraldehyde 3-phosphate => H+ + NADH + 3-Phospho-D-glyceroyl phosphate  (cytosol)

47. dethiobiotin synthase
   ATP + CO2 + 7,8-Diaminononanoate <=> ADP + 3 H+ + Phosphate + Dethiobiotin  (cytosol)